jasmonic acid biosynthesis in an organism or community that the file does not name
Subsystem of Generated from BioCyc Pathway/Genome Database (eriwitt/SBMLComp), a genome-scale metabolic model of an organism or community that the file does not name. It holds 9 reactions and 5 genes.
The model file names no subsystems; reactions are grouped by the subsystem or pathway that their identifiers have in BiGG, VMH, KEGG or MetaCyc, so a group may be only a fragment of its pathway.

1. RXN-10705, EC 4.2.1.17
   3-oxo-2-(cis-2'-pentenyl)-cyclopentane-1-(3R-hydroxybutanoyl)-CoA ⇌ 3-oxo-2-(cis-2'-pentenyl)-cyclopentane-1-(E-buta-2-enoyl)-CoA + H2O  (CCO-CYTOSOL)
   Genes: (Sfum_1395) or (Sfum_1404) or (Sfum_3584)

2. RXN-10704, EC 4.2.1.17
   3-oxo-2-(cis-2'-pentenyl)-cyclopentane-1-(3R-hydroxyhexanoyl)-CoA ⇌ 3-oxo-2-(cis-2'-pentenyl)-cyclopentane-1-(E-hexa-2-enoyl)-CoA + H2O  (CCO-CYTOSOL)
   Genes: (Sfum_1395) or (Sfum_1404) or (Sfum_3584)

3. RXN-10697, EC 4.2.1.17
   3-oxo-2-(cis-2'-pentenyl)-cyclopentane-1-(3R-hydroxyoctanoyl)-CoA ⇌ 3-oxo-2-(cis-2'-pentenyl)-cyclopentane-1-(E-octa-2-enoyl)-CoA + H2O  (CCO-CYTOSOL)
   Genes: (Sfum_1395) or (Sfum_1404) or (Sfum_3584)

4. RXN-10703, EC 1.1.1.35
   3-oxo-2-(cis-2'-pentenyl)-cyclopentane-1-(3R-hydroxybutanoyl)-CoA + NAD+ ⇌ 3-oxo-2-(cis-2'-pentenyl)-cyclopentane-1-(3-oxobutanoyl)-CoA + NADH + H+  (CCO-CYTOSOL)
   Genes: (Sfum_1404) or (Sfum_3583)

5. RXN-10701, EC 2.3.1.16
   (+)-7-epi-jasmonoyl-CoA + acetyl-CoA ⇌ 3-oxo-2-(cis-2'-pentenyl)-cyclopentane-1-(3-oxobutanoyl)-CoA + CoA  (CCO-CYTOSOL)
   Genes: Sfum_1403

6. RXN-10702, EC 1.1.1.35
   3-oxo-2-(cis-2'-pentenyl)-cyclopentane-1-(3R-hydroxyhexanoyl)-CoA + NAD+ ⇌ 3-oxo-2-(cis-2'-pentenyl)-cyclopentane-1-(3-oxohexanoyl)-CoA + NADH + H+  (CCO-CYTOSOL)
   Genes: (Sfum_1404) or (Sfum_3583)

7. RXN-10700, EC 2.3.1.16
   3-oxo-2-(cis-2'-pentenyl)-cyclopentane-1-butanoyl-CoA + acetyl-CoA ⇌ 3-oxo-2-(cis-2'-pentenyl)-cyclopentane-1-(3-oxohexanoyl)-CoA + CoA  (CCO-CYTOSOL)
   Genes: Sfum_1403

8. RXN-10698, EC 1.1.1.35
   3-oxo-2-(cis-2'-pentenyl)-cyclopentane-1-(3R-hydroxyoctanoyl)-CoA + NAD+ ⇌ 3-oxo-2-(cis-2'-pentenyl)-cyclopentane-1-(3-oxooctanoyl)-CoA + NADH + H+  (CCO-CYTOSOL)
   Genes: (Sfum_1404) or (Sfum_3583)

9. RXN-10699, EC 2.3.1.16
   3-oxo-2-(cis-2'-pentenyl)-cyclopentane-1-hexanoyl-CoA + acetyl-CoA ⇌ 3-oxo-2-(cis-2'-pentenyl)-cyclopentane-1-(3-oxooctanoyl)-CoA + CoA  (CCO-CYTOSOL)
   Genes: Sfum_1403

Genes: Sfum_1395, Sfum_1404, Sfum_3584, Sfum_3583, Sfum_1403